A KEGG organism pathway
Organism: Bordetella pertussis 18323 (Prokaryotes > Bacteria > Betaproteobacteria > Bordetella)
Projected from a reference pathway through KEGG orthologs, so not all of it need apply to this organism.

## Reactions
  Adipyl-CoA => 5-Carboxy-2-pentenoyl-CoA. Adipyl-CoA + FAD <=> 5-Carboxy-2-pentenoyl-CoA + FADH2 (R06943, EC 1.3.99.-). Catalysed by acyl-CoA dehydrogenase: BN118_0383.
  5-Carboxy-2-pentenoyl-CoA => (3S)-3-Hydroxyadipyl-CoA. 5-Carboxy-2-pentenoyl-CoA + H2O <=> (3S)-3-Hydroxyadipyl-CoA (R06942, EC 4.2.1.17). Catalysed by enoyl-CoA hydratase: BN118_0354; 3-hydroxyacyl-CoA dehydrogenase / enoyl-CoA hydratase / 3-hydroxybutyryl-CoA epimerase: BN118_0972.
  (3S)-3-Hydroxyadipyl-CoA => 3-Oxoadipyl-CoA. (3S)-3-Hydroxyadipyl-CoA + NAD+ <=> 3-Oxoadipyl-CoA + NADH + H+ (R06941, EC 1.1.1.35). Catalysed by 3-hydroxyacyl-CoA dehydrogenase / enoyl-CoA hydratase / 3-hydroxybutyryl-CoA epimerase: BN118_0972.

This pathway is Caprolactam degradation - Bordetella pertussis 18323.
KEGG pathway bper00930
Class: Metabolism > Xenobiotics biodegradation and metabolism
